Purine metabolism in Shewanella woodyi ATCC 51908
Subsystem of KBase model GCF_000019525.1, a genome-scale metabolic model of Shewanella woodyi ATCC 51908. It holds 62 reactions and 44 genes.
The model file names no subsystems; reactions are grouped by the subsystem or pathway that their identifiers have in BiGG, VMH, KEGG or MetaCyc, so a group may be only a fragment of its pathway.

reaction | equation | compartment | EC | gene rule | PMID
rxn00097_c0: ATP:AMP phosphotransferase | ATP + AMP + H+ <=> 2 ADP | cytosol | 2.7.4.3 | SWOO_RS10125 and SWOO_RS09230 | -
rxn02938_c0: 1-(5-Phospho-D-ribosyl)-5-amino-4-imidazolecarboxylate carboxy-lyase | H+ + 5'-Phosphoribosyl-4-carboxy-5-aminoimidazole => CO2 + AIR | cytosol | 4.1.1.21 | (SWOO_RS17085 and SWOO_RS17090) or SWOO_RS17090 or SWOO_RS17085 | -
rxn02937_c0: 2-(Formamido)-N1-(5-phosphoribosyl)acetamidine cyclo-ligase (ADP-forming) | ATP + 5'-Phosphoribosylformylglycinamidine <=> ADP + Phosphate + H+ + AIR | cytosol | 6.3.3.1 | SWOO_RS14175 | -
rxn01445_c0: 2'-Deoxyguanosine 5'-monophosphate phosphohydrolase | H2O + dGMP => Phosphate + Deoxyguanosine | cytosol | 3.1.3.5 | SWOO_RS10005 and SWOO_RS10000 and SWOO_RS07830 | -
rxn01446_c0: Deoxyguanosine:orthophosphate ribosyltransferase | Phosphate + Deoxyguanosine <=> Guanine + deoxyribose-1-phosphate | cytosol | 2.4.2.1, 2.4.2.4 | SWOO_RS19950 and SWOO_RS17645 and SWOO_RS18255 | -
rxn01548_c0: guanosine:phosphate alpha-D-ribosyltransferase | Phosphate + Guanosine <=> Guanine + Ribose 1-phosphate | cytosol | 2.4.2.1, 2.4.2.15 | SWOO_RS19950 and SWOO_RS17645 and SWOO_RS18255 | -
rxn00915_c0: GMP:diphosphate 5-phospho-alpha-D-ribosyltransferase | PRPP + Guanine => PPi + H+ + GMP | cytosol | 2.4.2.22, 2.4.2.7, 2.4.2.8 | SWOO_RS04895 and SWOO_RS19630 | -
rxn00913_c0: Guanosine 5'-monophosphate phosphohydrolase | H2O + GMP => Phosphate + Guanosine | cytosol | 3.1.3.5 | SWOO_RS10005 and SWOO_RS10000 and SWOO_RS07830 | -
rxn00914_c0: ATP:guanosine 5'-phosphotransferase | ATP + Guanosine <=> ADP + H+ + GMP | cytosol | 2.7.1.73 | SWOO_RS09235 | -
rxn00239_c0: ATP:GMP phosphotransferase | ATP + H+ + GMP <=> ADP + GDP | cytosol | 2.7.4.8 | SWOO_RS19990 and SWOO_RS23500 | -
rxn01226_c0: Guanosine ribohydrolase | H2O + Guanosine <=> D-Ribose + Guanine | cytosol | 3.2.2.1, 3.2.2.8 | SWOO_RS05690 | -
rxn00927_c0: Adenosine ribohydrolase | H2O + Adenosine <=> D-Ribose + Adenine | cytosol | 3.2.2.1, 3.2.2.7, 3.2.2.8 | SWOO_RS05690 | -
rxn01545_c0: Xanthosine ribohydrolase | H2O + Xanthosine <=> D-Ribose + XAN | cytosol | 3.2.2.1, 3.2.2.8 | SWOO_RS05690 | -
rxn01299_c0: Inosine ribohydrolase | H2O + Inosine <=> D-Ribose + HYXN | cytosol | 3.2.2.1, 3.2.2.2, 3.2.2.8 | SWOO_RS05690 | -
rxn00836_c0: IMP:diphosphate phospho-D-ribosyltransferase | PRPP + HYXN => PPi + H+ + IMP | cytosol | 2.4.2.8 | SWOO_RS04895 and SWOO_RS19630 | -
rxn00838_c0: IMP:L-aspartate ligase (GDP-forming) | GTP + L-Aspartate + IMP => Phosphate + GDP + 2 H+ + Adenylosuccinate | cytosol | 6.3.4.4 | SWOO_RS21640 | -
rxn00800_c0: N6-(1,2-dicarboxyethyl)AMP AMP-lyase (fumarate-forming) | Adenylosuccinate <=> AMP + Fumarate | cytosol | 4.3.2.2 | SWOO_RS13940 | -
rxn03136_c0: 1-(5'-Phosphoribosyl)-5-amino-4-(N-succinocarboxamide)-imidazole AMP-lyase | SAICAR <=> H+ + Fumarate + AICAR | cytosol | 4.3.2.2 | SWOO_RS13940 | -
rxn03137_c0: 10-Formyltetrahydrofolate:5'-phosphoribosyl-5-amino-4-imidazolecarboxamide formyltransferase | 10-Formyltetrahydrofolate + AICAR <=> Tetrahydrofolate + FAICAR | cytosol | 2.1.2.3 | SWOO_RS01525 | -
rxn03004_c0: 10-Formyltetrahydrofolate:5'-phosphoribosylglycinamide formyltransferase | 10-Formyltetrahydrofolate + GAR <=> H+ + Tetrahydrofolate + N-Formyl-GAR | cytosol | 2.1.2.2 | SWOO_RS14180 | -
rxn03084_c0: 5'-Phosphoribosylformylglycinamide:L-glutamine amido-ligase (ADP-forming) | H2O + ATP + L-Glutamine + N-Formyl-GAR => ADP + Phosphate + L-Glutamate + H+ + 5'-Phosphoribosylformylglycinamidine | cytosol | 6.3.5.3 | SWOO_RS07950 | -
rxn00832_c0: IMP 1,2-hydrolase (decyclizing) | H2O + IMP <=> FAICAR | cytosol | 2.1.2.3, 3.5.4.10 | SWOO_RS01525 | -
rxn00831_c0: Inosine 5'-monophosphate phosphohydrolase | H2O + IMP => Phosphate + Inosine | cytosol | 3.1.3.5, 3.1.3.99 | SWOO_RS10005 and SWOO_RS10000 and SWOO_RS07830 | -
rxn01358_c0: inosine:phosphate alpha-D-ribosyltransferase | Phosphate + Inosine <=> HYXN + Ribose 1-phosphate | cytosol | 2.4.2.1, 2.4.2.15 | SWOO_RS19950 and SWOO_RS17645 and SWOO_RS18255 | -
rxn01985_c0: Deoxyinosine:orthophosphate ribosyltransferase | Phosphate + Deoxyinosine <=> HYXN + deoxyribose-1-phosphate | cytosol | 2.4.2.1, 2.4.2.4 | SWOO_RS19950 and SWOO_RS17645 and SWOO_RS18255 | -
rxn01859_c0: Deoxyadenosine:orthophosphate ribosyltransferase | Phosphate + Deoxyadenosine <=> Adenine + deoxyribose-1-phosphate | cytosol | 2.4.2.1 | SWOO_RS19950 and SWOO_RS17645 and SWOO_RS18255 | -
rxn00139_c0: AMP:diphosphate phospho-D-ribosyltransferase | PRPP + Adenine => PPi + AMP + H+ | cytosol | 2.4.2.7, 2.4.2.8 | SWOO_RS09200 | -
rxn01138_c0: Adenosine:phosphate alpha-D-ribosyltransferase | Phosphate + Adenosine <=> Adenine + Ribose 1-phosphate | cytosol | 2.4.2.1 | SWOO_RS19950 and SWOO_RS17645 and SWOO_RS18255 | -
rxn01649_c0: Xanthosine:orthophosphate ribosyltransferase | Phosphate + Xanthosine <=> XAN + Ribose 1-phosphate | cytosol | 2.4.2.-, 2.4.2.1 | SWOO_RS19950 and SWOO_RS17645 and SWOO_RS18255 | -
rxn01544_c0: XMP:pyrophosphate phosphoribosyltransferase | PRPP + XAN => PPi + H+ + XMP | cytosol | 2.4.2.22, 2.4.2.8 | SWOO_RS04895 and SWOO_RS19630 | -
rxn01961_c0: Xanthosine 5'-phosphate phosphohydrolase | H2O + XMP => Phosphate + Xanthosine | cytosol | 3.1.3.5 | SWOO_RS10005 and SWOO_RS10000 and SWOO_RS07830 | -
rxn00834_c0: IMP:NAD+ oxidoreductase | H2O + NAD + IMP <=> NADH + H+ + XMP | cytosol | 1.1.1.205 | SWOO_RS07925 | -
rxn00917_c0: Xanthosine-5'-phosphate:L-glutamine amido-ligase (AMP-forming) | H2O + ATP + L-Glutamine + XMP => PPi + AMP + L-Glutamate + 3 H+ + GMP | cytosol | 6.3.5.2 | - | -
rxn00835_c0: ATP:inosine 5'-phosphotransferase | ATP + Inosine <=> ADP + H+ + IMP | cytosol | 2.7.1.73 | SWOO_RS09235 | -
rxn05234_c0: 2'-Deoxyguanosine 5'-triphosphate:oxydized-thioredoxin 2'-oxidoreductase | GTP + trdrd => H2O + dGTP + trdox | cytosol | 1.17.4.2 | SWOO_RS15715 | -
rxn01353_c0: ATP:dGDP phosphotransferase | ATP + dGDP <=> ADP + dGTP | cytosol | 2.7.4.6 | SWOO_RS09160 | -
rxn04457_c0: rxn04457 | 5-Hydroxy-2-oxo-4-ureido-2,5-dihydro-1H-imidazole-5-carboxylate => CO2 + (R)-Allantoin | cytosol | - | - | -
rxn00790_c0: 5-phosphoribosylamine:diphosphate phospho-alpha-D-ribosyltransferase (glutamate-amidating) | H2O + L-Glutamine + PRPP => PPi + L-Glutamate + H+ + 5-Phosphoribosylamine | cytosol | 2.4.2.14 | SWOO_RS15375 | -
rxn02895_c0: 5-Phospho-D-ribosylamine:glycine ligase (ADP-forming) | ATP + Glycine + 5-Phosphoribosylamine => ADP + Phosphate + H+ + GAR | cytosol | 6.3.4.13 | SWOO_RS01520 | -
rxn00237_c0: ATP:GDP phosphotransferase | ATP + GDP <=> ADP + GTP | cytosol | 2.7.4.6 | SWOO_RS09160 | -
rxn00132_c0: Adenosine 5'-monophosphate phosphohydrolase | H2O + AMP => Phosphate + Adenosine | cytosol | 3.1.3.5 | SWOO_RS10005 and SWOO_RS10000 and SWOO_RS07830 | -
rxn01137_c0: Adenosine aminohydrolase | H2O + H+ + Adenosine => NH3 + Inosine | cytosol | 3.5.4.4 | SWOO_RS05695 | -
rxn00095_c0: P1,P4-bis(5'-adenosyl)-tetraphosphate nucleotidebisphosphohydrolase | H2O + AppppA => 2 ADP | cytosol | 3.6.1.41 | SWOO_RS05150 | -
rxn01509_c0: ATP:(d)GMP phosphotransferase | ATP + H+ + dGMP <=> ADP + dGDP | cytosol | 2.7.4.12, 2.7.4.8 | SWOO_RS19990 and SWOO_RS23500 | -
rxn03147_c0: 1-(5-Phosphoribosyl)-5-amino-4-carboxyimidazole:L-aspartate ligase (ADP-forming) | ATP + L-Aspartate + 5'-Phosphoribosyl-4-carboxy-5-aminoimidazole => ADP + Phosphate + H+ + SAICAR | cytosol | 6.3.2.6 | SWOO_RS10635 | -
rxn00515_c0: ATP:IDP phosphotransferase | ATP + IDP <=> ADP + ITP | cytosol | 2.7.4.6 | SWOO_RS09160 | -
rxn00775_c0: ADPribose ribophosphohydrolase | H2O + ADPribose => AMP + 2 H+ + ribose-5-phosphate | cytosol | 3.6.1.-, 3.6.1.13, 3.6.1.21 | SWOO_RS21515 | -
rxn05231_c0: 2'-Deoxyadenosine 5'-diphosphate:oxidized-thioredoxin 2'-oxidoreductase | ADP + trdrd => H2O + dADP + trdox | cytosol | 1.17.4.1 | SWOO_RS11800 or SWOO_RS11805 | -
rxn01127_c0: ATP:dAMP phosphotransferase | ATP + H+ + dAMP <=> ADP + dADP | cytosol | 2.7.4.11, 2.7.4.3 | SWOO_RS10125 and SWOO_RS09230 | -
rxn00839_c0: ATP:dADP phosphotransferase | ATP + dADP <=> ADP + dATP | cytosol | 2.7.4.6 | SWOO_RS09160 | -
rxn00379_c0: ATP:sulfate adenylyltransferase | ATP + Sulfate <=> PPi + APS | cytosol | 2.7.7.4 | SWOO_RS08570 or SWOO_RS08575 | -
rxn00361_c0: ATP:adenylylsulfate 3'-phosphotransferase | ATP + APS <=> ADP + 3-phosphoadenylylsulfate + H+ | cytosol | 2.7.1.25 | SWOO_RS08585 | -
rxn00303_c0: ATP:GTP 3'-diphosphotransferase | ATP + GTP <=> AMP + 2 H+ + Guanosine 5'-triphosphate,3'-diphosphate | cytosol | 2.7.6.5 | SWOO_RS17305 or SWOO_RS23510 | -
rxn02449_c0: Guanosine 3'-diphosphate 5'-triphosphate 5'-phosphohydrolase | H2O + Guanosine 5'-triphosphate,3'-diphosphate => Phosphate + H+ + Guanosine 3',5'-bis(diphosphate) | cytosol | 3.6.1.11, 3.6.1.40 | SWOO_RS02670 | -
rxn00242_c0: guanosine-3',5'-bis(diphosphate) 3'-diphosphohydrolase | H2O + Guanosine 3',5'-bis(diphosphate) => PPi + GDP | cytosol | 3.1.7.2 | SWOO_RS17305 and SWOO_RS23510 | -
rxn00065_c0: ATP diphosphate-lyase (cyclizing; 3',5'-cyclic-AMP-forming) | ATP => PPi + H+ + cAMP | cytosol | 4.6.1.1 | (SWOO_RS03675 and SWOO_RS02515 and SWOO_RS06230) or (SWOO_RS03675 and SWOO_RS02515 and SWOO_RS06230) | -
rxn02521_c0: 2',3'-Cyclic AMP 3'-nucleotidohydrolase | H2O + 2',3'-Cyclic AMP => H+ + 3'-AMP | cytosol | 3.1.4.16 | SWOO_RS09880 | -
rxn03483_c0: 2',3'-Cyclic GMP 3'-nucleotidohydrolase | H2O + 2',3'-Cyclic GMP => H+ + Gp | cytosol | 3.1.4.16 | SWOO_RS09880 | -
rxn01507_c0: 2'-Deoxyadenosine 5'-monophosphate phosphohydrolase | H2O + dAMP => Phosphate + Deoxyadenosine | cytosol | 3.1.3.5 | SWOO_RS10005 and SWOO_RS10000 and SWOO_RS07830 | -
rxn01858_c0: Deoxyadenosine aminohydrolase | H2O + H+ + Deoxyadenosine => NH3 + Deoxyinosine | cytosol | 3.5.4.4 | SWOO_RS05695 | -
rxn05233_c0: 2'-Deoxyguanosine 5'-diphosphate:oxidized-thioredoxin 2'-oxidoreductase | GDP + trdrd => H2O + dGDP + trdox | cytosol | 1.17.4.1 | SWOO_RS11800 or SWOO_RS11805 | -
rxn05232_c0: 2'-Deoxyadenosine 5'-triphosphate:oxydized-thioredoxin 2'-oxidoreductase | ATP + trdrd => H2O + dATP + trdox | cytosol | 1.17.4.2 | SWOO_RS15715 | -

Genes: SWOO_RS04895, SWOO_RS19630, SWOO_RS19950, SWOO_RS17645, SWOO_RS18255, SWOO_RS13940, SWOO_RS08585, SWOO_RS17305, SWOO_RS23510, SWOO_RS10125, SWOO_RS09230, SWOO_RS10005, SWOO_RS10000, SWOO_RS07830, SWOO_RS17085, SWOO_RS17090, SWOO_RS15715, SWOO_RS02670, SWOO_RS05690, SWOO_RS09200, SWOO_RS15375, SWOO_RS09160, SWOO_RS21640, SWOO_RS05150, SWOO_RS19990, SWOO_RS23500, SWOO_RS10635, SWOO_RS01525, SWOO_RS21515, SWOO_RS01520, SWOO_RS11800, SWOO_RS11805, SWOO_RS08570, SWOO_RS08575, SWOO_RS09235, SWOO_RS03675, SWOO_RS02515, SWOO_RS06230, SWOO_RS14175, SWOO_RS09880, SWOO_RS07925, SWOO_RS07950, SWOO_RS14180, SWOO_RS05695